Phenylalanine metabolism in Escherichia coli KTE208
Subsystem of AGORA2 Escherichia coli KTE208, a genome-scale metabolic model of Escherichia coli KTE208, version 2.01. It holds 33 reactions and 38 genes.

1. 3-hydroxycinnamate hydroxylase (3HCINNMH), EC 1.14.13.-
   3-hydroxycinnamic acid + proton + Nicotinamide adenine dinucleotide - reduced + O2 -> 2,3-dihydroxicinnamic acid + Water + Nicotinamide adenine dinucleotide  (cytosol)
   Genes: A15Q_RS21570

2. 2,3-dihydroxycinnamate 1,2-dioxygenase (DHCINDO), EC 1.13.11.16
   2,3-dihydroxicinnamic acid + O2 -> proton + 2-hydroxy-6-ketononatrienedioate  (cytosol)
   Genes: A15Q_RS21565

3. 2-hydroxy-6-ketononotrienedioate hydrolase (HKNTDH), EC 3.7.1.14
   Water + 2-hydroxy-6-ketononatrienedioate -> Fumarate + proton + 2-Oxopent-4-enoate  (cytosol)
   Genes: A15Q_RS21560

4. 2-oxopent-4-enoate hydratase (OP4ENH), EC 4.2.1.80
   Water + 2-Oxopent-4-enoate -> 4-Hydroxy-2-oxopentanoate  (cytosol)
   Genes: A15Q_RS21555 or WP_000160742.1

5. 4-hydroxy-2-oxopentanoate aldolase (HOPNTAL), EC 4.1.3.39
   4-Hydroxy-2-oxopentanoate -> Acetaldehyde + Pyruvate  (cytosol)
   Genes: (A15Q_RS21545 or WP_001013499.1) or (WP_001013499.1 or A15Q_RS21545)

6. 3-(3-hydroxy-phenyl)propionate hydroxylase (3HPPPNH), EC 1.14.13.-
   3-(3-hydroxy-phenyl)propionate + proton + Nicotinamide adenine dinucleotide - reduced + O2 -> 3-(2,3-Dihydroxyphenyl)propanoate + Water + Nicotinamide adenine dinucleotide  (cytosol)
   Genes: A15Q_RS21570

7. 2,3-dihydroxypheylpropionate 1,2-dioxygenase (HPPPNDO), EC 1.13.11.16
   3-(2,3-Dihydroxyphenyl)propanoate + O2 -> proton + 2-Hydroxy-6-oxonona-2,4-diene-1,9-dioate  (cytosol)
   Genes: A15Q_RS21565

8. 2-hydroxy-6-ketonona-2,4-dienedioic acid hydrolase (HKNDDH), EC 3.7.1.-
   Water + 2-Hydroxy-6-oxonona-2,4-diene-1,9-dioate -> proton + 2-Oxopent-4-enoate + Succinate  (cytosol)
   Genes: A15Q_RS21560

9. 3-deoxy-D-arabino-heptulosonate 7-phosphate synthetase (DDPA), EC 4.1.2.15
   D-Erythrose 4-phosphate + Water + Phosphoenolpyruvate -> 2-Dehydro-3-deoxy-D-arabino-heptonate 7-phosphate + hydrogenphosphate  (cytosol)
   Genes: unknown gene and (A15Q_RS09580 or A15Q_RS19425 or A15Q_RS14190) and unknown gene

10. 3-dehydroquinate synthase (DHQS), EC 4.2.3.4
   2-Dehydro-3-deoxy-D-arabino-heptonate 7-phosphate -> 3-Dehydroquinate + hydrogenphosphate  (cytosol)
   Genes: A15Q_RS05310 or WP_000439850.1

11. 3-dehydroquinate dehydratase, irreversible (DHQTi), EC 4.2.1.10
   3-Dehydroquinate -> 3-Dehydroshikimate + Water  (cytosol)
   Genes: A15Q_RS14250

12. shikimate dehydrogenase (SHK3Dr), EC 1.1.1.25
   3-Dehydroshikimate + proton + Nicotinamide adenine dinucleotide phosphate - reduced <-> Nicotinamide adenine dinucleotide phosphate + Shikimate  (cytosol)
   Genes: A15Q_RS05755 or A15Q_RS14255 or WP_000451230.1 or WP_000383491.1

13. shikimate:NAD+ 3-oxidoreductase (SHK3OR)
   Nicotinamide adenine dinucleotide + Shikimate <-> 3-Dehydroshikimate + proton + Nicotinamide adenine dinucleotide - reduced  (cytosol)
   Genes: WP_000383491.1

14. shikimate kinase (SHKK), EC 2.7.1.71
   ATP + Shikimate -> ADP + proton + Shikimate 5-phosphate  (cytosol)
   Genes: 1181754.3.4017_1.peg

15. 3-phosphoshikimate 1-carboxyvinyltransferase (PSCVT), EC 2.5.1.19
   Phosphoenolpyruvate + Shikimate 5-phosphate <-> 5-O-(1-Carboxyvinyl)-3-phosphoshikimate + hydrogenphosphate  (cytosol)
   Genes: 1181754.3.1241_6.peg

16. chorismate synthase (CHORS), EC 4.2.3.5
   5-O-(1-Carboxyvinyl)-3-phosphoshikimate -> chorismate + hydrogenphosphate  (cytosol)
   Genes: 1181754.3.2845.peg

17. chorismate mutase (CHORM), EC 5.4.99.5
   chorismate -> Prephenate  (cytosol)
   Genes: 1181754.3.3099_10_13.peg or 1181754.3.3100_10_23.peg

18. L-arogenate aminotransferase (LAGAT)
   L-Arogenate + 2-Oxoglutarate <-> L-glutamate + Prephenate  (cytosol)
   Genes: A15Q_RS06710 or WP_001309772.1

19. Phenylalanine Transaminase (PHETA1), EC 2.6.1.1, 2.6.1.42, 2.6.1.5, 2.6.1.57, 2.6.1.58, 2.6.1.9
   2-Oxoglutarate + L-phenylalanine <-> L-glutamate + keto-phenylpyruvate  (cytosol)
   Genes: 1181754.3.1261_21.peg or 1181754.3.1771_21.peg or 1181754.3.2511_20.peg or 1181754.3.3170_21.peg or 1181754.3.4756_16.peg

20. L-arogenate:2-oxoglutarate aminotransferase (LARGNAT), EC 2.6.1.57
   L-Arogenate + Oxaloacetate <-> L-aspartate + Prephenate  (cytosol)
   Genes: 1181754.3.1261_21.peg or 1181754.3.1771_21.peg or 1181754.3.2511_20.peg or 1181754.3.3170_21.peg or 1181754.3.4756_16.peg

21. prephenate dehydratase (PPNDH), EC 4.2.1.51
   proton + Prephenate -> Carbon dioxide + Water + keto-phenylpyruvate  (cytosol)
   Genes: 1181754.3.3099_10_13.peg

22. L-quinate:NADP+ 3-oxidoreductase (QUI3OR)
   Nicotinamide adenine dinucleotide phosphate + Quinate <-> 3-Dehydroquinate + proton + Nicotinamide adenine dinucleotide phosphate - reduced  (cytosol)
   Genes: WP_000383491.1

23. Quinate:NAD+ 5-oxidoreductase (QUI5OR)
   Nicotinamide adenine dinucleotide + Quinate <-> 3-Dehydroquinate + proton + Nicotinamide adenine dinucleotide - reduced  (cytosol)
   Genes: WP_000383491.1

24. Melilotate 3-monooxygenase (MELTOX), EC 1.14.13.4
   proton + Melilotate + Nicotinamide adenine dinucleotide - reduced + O2 -> 3-(2,3-Dihydroxyphenyl)propanoate + Water + Nicotinamide adenine dinucleotide  (cytosol)
   Genes: A15Q_RS21570

25. Phenylacetate Coenzyme A Ligase (PACCOAL), EC 6.2.1.30
   ATP + Coenzyme A + phenylacetate -> AMP + phenylacetyl-CoA(4-) + Diphosphate  (cytosol)

26. predicted multicomponent oxygenase/reductase subunit for phenylacetic acid degradation (PHACOAO), EC 1.14.13.149
   Water + O2 + phenylacetyl-CoA(4-) -> cis-dihydrodiol derivative of phenylacetyl-CoA  (cytosol)

27. Beta-ketoadipyl-CoA thiolase (KACOAT2), EC 2.3.1.16
   Coenzyme A + cis-dihydrodiol derivative of phenylacetyl-CoA + Water -> Acetyl-CoA + 3-hydroxyadipyl-CoA  (cytosol)

28. L-Phenylalanine Carboxy-Lyase (PHYCBOXL), EC 4.1.1.28, 4.1.1.53
   proton + L-phenylalanine -> Carbon dioxide + 2-phenylethanamine  (cytosol)
   Genes: A15Q_RS02225 or WP_001005579.1

29. Phenylpropanoate Dioxygenase (PPPNDO), EC 1.14.12.19
   proton + Nicotinamide adenine dinucleotide - reduced + O2 + Phenylpropanoate -> cis-3-(3-carboxyethyl)-3,5-cyclohexadiene-1,2-diol + Nicotinamide adenine dinucleotide  (cytosol)
   Genes: A15Q_RS09885 or A15Q_RS09880 or (A15Q_RS09875 and A15Q_RS09865)

30. 2,3-dihydroxyphenylpropionate dehydrogenase (DHPPD), EC 1.3.1.87
   cis-3-(3-carboxyethyl)-3,5-cyclohexadiene-1,2-diol + Nicotinamide adenine dinucleotide -> 3-(2,3-Dihydroxyphenyl)propanoate + proton + Nicotinamide adenine dinucleotide - reduced  (cytosol)
   Genes: A15Q_RS09870

31. L-Phenylalanine ammonia-lyase (PhAL)
   L-phenylalanine <-> trans-Cinnamate + Ammonium  (cytosol)
   Genes: WP_001316209.1 or A15Q_RS0125185

32. Cinnamate dioxygenase (CINNDO), EC 1.14.12.19, 1.14.12.-
   trans-Cinnamate + proton + Nicotinamide adenine dinucleotide - reduced + O2 -> cis-3-(3-carboxyethenyl)-3,5-cyclohexadiene-1,2-diol + Nicotinamide adenine dinucleotide  (cytosol)
   Genes: A15Q_RS09885 or A15Q_RS09880

33. 2,3-dihydroxycinnamate dehydrogenase (DHCIND), EC 1.3.1.87
   cis-3-(3-carboxyethenyl)-3,5-cyclohexadiene-1,2-diol + Nicotinamide adenine dinucleotide -> 2,3-dihydroxicinnamic acid + proton + Nicotinamide adenine dinucleotide - reduced  (cytosol)
   Genes: A15Q_RS09870